# Cardiolipin Biosynthesis CL(18:1(9Z)/20:3(11Z,14Z,17Z)/14:0/22:5(4Z,7Z,10Z,13Z,16Z)) (SMP0292789, PW298414)

Organism: Mus musculus
Category: Metabolite Pathway / Metabolic
Propagated by homology from PW217043

## Description
Cardiolipin (CL) is an important component of the inner mitochondrial membrane where it constitutes about 20% of the total lipid composition. It is essential for the optimal function of numerous enzymes that are involved in mitochondrial energy metabolism (Wikipedia). Cardiolipin biosynthesis occurs mainly in the mitochondria, but there also exists an alternative synthesis route for CDP-diacylglycerol that takes place in the endoplasmic reticulum. This second route may supplement this pathway. All membrane-localized enzymes are coloured dark green in the image. First, dihydroxyacetone phosphate (or glycerone phosphate) from glycolysis is used by the cytosolic enzyme glycerol-3-phosphate dehydrogenase [NAD(+)] to synthesize sn-glycerol 3-phosphate. Second, the mitochondrial outer membrane enzyme glycerol-3-phosphate acyltransferase esterifies an acyl-group to the sn-1 position of sn-glycerol 3-phosphate to form 1-acyl-sn-glycerol 3-phosphate (lysophosphatidic acid or LPA). Third, the enzyme 1-acyl-sn-glycerol-3-phosphate acyltransferase converts LPA into phosphatidic acid (PA or 1,2-diacyl-sn-glycerol 3-phosphate) by esterifying an acyl-group to the sn-2 position of the glycerol backbone. PA is then transferred to the inner mitochondrial membrane to continue cardiolipin synthesis. Fourth, magnesium-dependent phosphatidate cytidylyltransferase catalyzes the conversion of PA into CDP-diacylglycerol. Fifth, CDP-diacylglycerol--glycerol-3-phosphate 3-phosphatidyltransferase synthesizes phosphatidylglycerophosphate (PGP). Sixth, phosphatidylglycerophosphatase and protein-tyrosine phosphatase dephosphorylates PGP to form phosphatidylglycerol (PG). Last, cardiolipin synthase catalyzes the synthesis of cardiolipin by transferring a phosphatidyl group from a second CDP-diacylglycerol to PG. It requires a divalent metal cation cofactor.

## Proteins
Glycerol-3-phosphate dehydrogenase [NAD(+)], cytoplasmic (Gpd1, P13707); Glycerol-3-phosphate dehydrogenase [NAD(+)], cytoplasmic (Gpd1, Q5DTS5); 1-Acyl-sn-glycerol-3-phosphate acyltransferase epsilon (Agpat5, Q9D1E8); 1-acyl-sn-glycerol-3-phosphate acyltransferase epsilon (Agpat5, Q8CGN6); Phosphatidate cytidylyltransferase 2 (Cds2, Q99L43); Phosphatidate cytidylyltransferase 2 (Cds2, Q6NSU1); CDP-diacylglycerol--glycerol-3-phosphate 3-phosphatidyltransferase, mitochondrial (Pgs1, Q8BHF7); CDP-diacylglycerol--glycerol-3-phosphate 3-phosphatidyltransferase, mitochondrial (Pgs1, Q8R4R7); Phosphatidylglycerophosphatase and protein-tyrosine phosphatase 1 (Ptpmt1, Q66GT5); Phosphatidylglycerophosphatase and protein-tyrosine phosphatase 1 (Ptpmt1, Q9D622); Glycerol-3-phosphate acyltransferase; Cardiolipin synthase

## Genes in the diagram
Gpam, Crls1

## Metabolites
Coenzyme A; Cytidine monophosphate; Cytidine triphosphate; Dihydroxyacetone phosphate; Eicosatrienoyl-CoA; Glycerol 3-phosphate; Hydrogen Ion; LysoPA(18:1(9Z)/0:0); NAD; NADH; Oleoyl-CoA; PG(16:0/16:0); Phosphate; Pyrophosphate; Water

## Reactions among these elements
1. Dihydroxyacetone phosphate + NADH => Glycerol 3-phosphate + NAD; catalyst: Glycerol-3-phosphate dehydrogenase [NAD(+)], cytoplasmic (Gpd1)
2. Oleoyl-CoA + Glycerol 3-phosphate => Coenzyme A + LysoPA(18:1(9Z)/0:0); catalyst: Glycerol-3-phosphate acyltransferase (Gpam), glycerol-3-phosphate acyltransferase

## References
PMID 3027100, PMID 3755721, PMID 3015943, PMID 1721057, PMID 16682971, PMID 16141072